# De Novo Triacylglycerol Biosynthesis TG(24:0/20:3(5Z,8Z,11Z)/22:4(7Z,10Z,13Z,16Z)) (SMP0020337, PW021212)

Organism: Homo sapiens
Category: Metabolic

## Reactions and transport
1. NADH + Dihydroxyacetone phosphate + Hydrogen Ion => NAD + Glycerol 3-phosphate; catalysed by Glycerol-3-phosphate dehydrogenase [NAD(+)], cytoplasmic (GPD1)
2. Tetracosanoyl-CoA + Glycerol 3-phosphate => Coenzyme A + LPA(24:0/0:0); catalysed by Glycerol-3-phosphate acyltransferase 1, mitochondrial (GPAM)
3. LPA(24:0/0:0) + Meadoyl-CoA => Coenzyme A + PA(24:0/20:3(5Z,8Z,11Z)); catalysed by 1-acyl-sn-glycerol-3-phosphate acyltransferase alpha (AGPAT1)
4. Water + PA(24:0/20:3(5Z,8Z,11Z)) => DG(24:0/20:3(5Z,8Z,11Z)/0:0) + Phosphate; catalysed by Phosphatidate phosphatase LPIN1 (LPIN1)
5. DG(24:0/20:3(5Z,8Z,11Z)/0:0) + Adrenoyl-CoA => Coenzyme A + TG(24:0/20:3(5Z,8Z,11Z)/22:4(7Z,10Z,13Z,16Z)); catalysed by Diacylglycerol O-acyltransferase 1 (DGAT1)

## Linked pathways
Glycolysis via Dihydroxyacetone phosphate

## Proteins
Glycerol-3-phosphate acyltransferase 1, mitochondrial (GPAM, Q9HCL2); Glycerol-3-phosphate dehydrogenase [NAD(+)], cytoplasmic (GPD1, P21695); 1-acyl-sn-glycerol-3-phosphate acyltransferase alpha (AGPAT1, Q99943); Diacylglycerol O-acyltransferase 1 (DGAT1, O75907); Phosphatidate phosphatase LPIN1 (LPIN1, Q14693)

## Metabolites
Adrenoyl-CoA; Coenzyme A; DG(24:0/20:3(5Z,8Z,11Z)/0:0); Dihydroxyacetone phosphate; Glycerol 3-phosphate; Hydrogen Ion; LPA(24:0/0:0); Meadoyl-CoA; NAD; NADH; PA(24:0/20:3(5Z,8Z,11Z)); Phosphate; TG(24:0/20:3(5Z,8Z,11Z)/22:4(7Z,10Z,13Z,16Z)); Tetracosanoyl-CoA; Water

## Description
A triglyceride (TG, triacylglycerol, TAG, or triacylglyceride) is an ester derived from glycerol and three fatty acids. Triglycerides are the main constituents of body fat in humans and other animals, as well as vegetable fat. They are also present in the blood to enable the bidirectional transference of adipose fat and blood glucose from the liver, and are a major component of human skin oils. (Wikipedia) De novo biosynthesis of triglycerides is also known as the phosphatidic acid pathway, and it is mainly associated with the liver and adipose tissue. All membrane-localized enzymes are coloured dark green in the image. First, dihydroxyacetone phosphate (or glycerone phosphate) from glycolysis is used by the cytosolic enzyme glycerol-3-phosphate dehydrogenase [NAD(+)] to synthesize sn-glycerol 3-phosphate. Second, the mitochondrial outer membrane enzyme glycerol-3-phosphate acyltransferase esterifies an acyl-group to the sn-1 position of sn-glycerol 3-phosphate to form 1-acyl-sn-glycerol 3-phosphate (lysophosphatidic acid or LPA). The next three steps are localized to the endoplasmic reticulum membrane. The enzyme 1-acyl-sn-glycerol-3-phosphate acyltransferase converts LPA into phosphatidic acid (1,2-diacyl-sn-glycerol 3-phosphate) by esterifying an acyl-group to the sn-2 position of the glycerol backbone. Next, magnesium-dependent phosphatidate phosphatase catalyzes the conversion of phosphatidic acid into diacylglycerol. Last, the enzyme diacylglycerol O-acyltransferase synthesizes triacylglycerol from diacylglycerol and a fatty acyl-CoA.

## References
PMID 18238778, PMID 21873652, PMID 16214399, PMID 8944226, PMID 24549054, PMID 7772607, PMID 14702039, PMID 17974005